Methionine Metabolism in an organism or community that the file does not name
Subsystem of SRR9220388.asm1 (Gibbons-Lab/2021_microbiome_course_data), a genome-scale metabolic model of an organism or community that the file does not name. It holds 33 reactions and 32 genes.
The model file names no subsystems; reactions are grouped by the subsystem or pathway that their identifiers have in BiGG, VMH, KEGG or MetaCyc, so a group may be only a fragment of its pathway.

1. Acireductone dioxygenase (ARD_1), EC 1.13.11.54
   1,2-Dihydroxy-5-(methylthio)pent-1-en-3-one + O2 -> 4-Methylthio-2-oxobutanoate + Formate + H+  (cytosol)

2. Methionine transaminase (ARAT), EC 2.6.1.5, 2.6.1.57
   4-Methylthio-2-oxobutanoate + L-Glutamate <-> 2-Oxoglutarate + H+ + L-Methionine  (cytosol)
   Genes: k141_2234_86 or k141_3216_45

3. Methionine adenosyltransferase (METAT), EC 2.5.1.6
   ATP + H2O + L-Methionine -> S-Adenosyl-L-methionine + Phosphate + Diphosphate  (cytosol)
   Genes: k141_3450_29

4. Cytosine 5 methyltransferase (CYTOM), EC 2.1.1.37
   S-Adenosyl-L-methionine + Cytosine <-> 5-Methylcytosine + S-Adenosyl-L-homocysteine + H+  (cytosol)
   Genes: k141_456_53 or k141_655_65

5. S-adenosylhomocysteine nucleosidase (AHCYSNS), EC 3.2.2.9
   S-Adenosyl-L-homocysteine + H2O -> Adenine + S-Ribosyl-L-homocysteine  (cytosol)
   Genes: k141_2153_20 or k141_2153_21 or k141_2986_2

6. S-ribosylhomocysteine cleavage enzyme (RHCCE), EC 4.4.1.21
   S-Ribosyl-L-homocysteine -> 4,5-dihydroxy-2,3-pentanedione + L-Homocysteine  (cytosol)
   Genes: k141_2986_3 or k141_460_164

7. Autoinducer-2 kinase (AI2K)
   ATP + 4,5-dihydroxy-2,3-pentanedione -> ADP + (4S)-4-hydroxy-5-phosphonooxypentane-2,3-dione + H+  (cytosol)
   Genes: k141_2287_178

8. Phospho-AI-2 isomerase (PAI2I)
   (4S)-4-hydroxy-5-phosphonooxypentane-2,3-dione -> 3-hydroxy-5-phosphonooxypentane-2,4-dione  (cytosol)
   Genes: k141_2287_171

9. 3-hydroxy-2,4-pentadione 5-phosphate thiolase (PAI2T)
   CoA + 3-hydroxy-5-phosphonooxypentane-2,4-dione -> Acetyl-CoA + Dihydroxyacetone phosphate  (cytosol)
   Genes: k141_2287_172

10. Homoserine O trans acetylase (HSERTA), EC 2.3.1.31
   Acetyl-CoA + L-Homoserine -> O Acetyl L homoserine + CoA  (cytosol)
   Genes: k141_2234_134 or k141_3025_1

11. O acetylhomoserine  thiol  lyase (AHSERL), EC 2.5.1.49
   O Acetyl L homoserine + Methanethiol -> Acetate + H+ + L-Methionine  (cytosol)
   Genes: k141_3025_1 or (k141_3025_1 and k141_786_143)

12. HCYSS2
   Acetate + H+ + L-Homocysteine + Sulfite + Oxidized thioredoxin -> O Acetyl L homoserine + Reduced thioredoxin + Thiosulfate  (cytosol)
   Genes: k141_3025_1

13. O acetylhomoserine  thiol  lyase (AHSERL2), EC 2.5.1.49
   O Acetyl L homoserine + Hydrogen sulfide -> Acetate + H+ + L-Homocysteine  (cytosol)
   Genes: k141_2013_7 or k141_3025_1

14. Metb1 (rev) (METB1), EC 2.5.1.48
   O Acetyl L homoserine + L-Cysteine <-> Acetate + L-Cystathionine + H+  (cytosol)
   Genes: k141_2013_7

15. Cystathionine g lyase (CYSTGL), EC 4.4.1.1
   L-Cystathionine + H2O -> 2-Oxobutanoate + L-Cysteine + Ammonium  (cytosol)
   Genes: k141_2013_7 or k141_3025_1

16. O-succinylhomoserine lyase (L-cysteine) (SHSL1), EC 2.5.1.48
   L-Cysteine + O-Succinyl-L-homoserine -> L-Cystathionine + H+ + Succinate  (cytosol)
   Genes: k141_2013_7 or k141_3025_1

17. Cystathionine b-lyase (CYSTL), EC 4.4.1.8
   L-Cystathionine + H2O -> L-Homocysteine + Ammonium + Pyruvate  (cytosol)
   Genes: k141_2013_7 or k141_2287_96 or k141_2701_1 or k141_2889_41 or k141_28_2

18. Adenosylhomocysteinase (AHCi), EC 3.3.1.1
   S-Adenosyl-L-homocysteine + H2O <-> Adenosine + L-Homocysteine  (cytosol)
   Genes: k141_2153_20

19. Cystathionine beta synthase (CYSTS), EC 4.2.1.22
   L-Homocysteine + L-Serine -> L-Cystathionine + H2O  (cytosol)
   Genes: k141_786_143

20. Homocysteine S-methyltransferase (HCYSMT), EC 2.1.1.10
   S-Adenosyl-L-methionine + L-Homocysteine -> S-Adenosyl-L-homocysteine + H+ + L-Methionine  (cytosol)
   Genes: k141_2234_128 or k141_523_57

21. Methionine g lyase (METGL), EC 4.4.1.11
   H2O + L-Methionine -> 2-Oxobutanoate + Methanethiol + Ammonium  (cytosol)
   Genes: k141_2013_7

22. MS_1
   L-Homocysteine + 5 Methyltetrahydropteroyltri L glutamate C25H36N8O12 <-> Tetrahydropteroyltri L glutamate C24H34N8O12 + L-Methionine  (cytosol)
   Genes: k141_1644_9

23. Homocysteine Methyltransferase (HCYSMT2), EC 2.1.1.10
   L-Homocysteine + S-Methyl-L-methionine -> H+ + 2 L-Methionine  (cytosol)

24. Methionine synthase (METS), EC 2.1.1.13
   5-Methyltetrahydrofolate + L-Homocysteine -> H+ + L-Methionine + 5,6,7,8-Tetrahydrofolate  (cytosol)
   Genes: k141_1797_62 or k141_2234_128 or (k141_1797_62 and k141_2234_128)

25. 5 methyltetrahydropteroyltriglutamate homocysteine S methyltransferase (MHPGLUT), EC 2.1.1.14
   L-Homocysteine + 5 Methyltetrahydropteroyltri L glutamate C25H36N8O12 -> Tetrahydropteroyltri L glutamate C24H34N8O12 + L-Methionine  (cytosol)
   Genes: k141_1797_62

26. O succinylhomoserine lyase  H2S (SHSL2), EC 2.5.1.-, 2.5.1.48
   Hydrogen sulfide + O-Succinyl-L-homoserine <-> L-Homocysteine + Succinate + H+  (cytosol)
   Genes: k141_2013_7 or k141_3025_1

27. O-succinylhomoserine lyase (H2S) (SHSL2r), EC 2.5.1.-, 2.5.1.48
   Hydrogen sulfide + O-Succinyl-L-homoserine <-> H+ + L-Homocysteine + Succinate  (cytosol)
   Genes: k141_2013_7 or k141_3025_1

28. L-methionine-S-oxide reductase (METSOXR1), EC 1.8.4.13, 1.8.4.14
   L-Methionine Sulfoxide + Reduced thioredoxin -> H2O + L-Methionine + Oxidized thioredoxin  (cytosol)
   Genes: k141_1500_83 or (k141_1500_83 and k141_1644_40) or (k141_1500_83 and k141_1797_16) or (k141_1500_83 and k141_2390_24) or (k141_1644_40 and k141_2810_71) or (k141_1644_40 and k141_2940_14) or (k141_1797_16 and k141_2810_71) or (k141_1797_16 and k141_2940_14) or (k141_2390_24 and k141_2810_71)

29. L-methionine-R-sulfoxide reductase (METSOXR2), EC 1.8.4.14
   L-methionine-R-sulfoxide + Reduced thioredoxin -> H2O + L-Methionine + Oxidized thioredoxin  (cytosol)
   Genes: k141_1500_83 or k141_1644_40 or k141_1797_16 or k141_2810_123 or (k141_1500_83 and k141_1644_40) or (k141_1500_83 and k141_1797_16) or (k141_1500_83 and k141_2390_24) or (k141_1644_40 and k141_2810_123) or (k141_1644_40 and k141_2810_71) or (k141_1797_16 and k141_2810_123) or (k141_1797_16 and k141_2810_71) or (k141_2390_24 and k141_2810_71)

30. 4,5-dihydroxy-2,3-pentanedione cyclization (spontaneous) (DHPTDCs2)
   4,5-dihydroxy-2,3-pentanedione -> (2R,4S)-2-methyl-2,4-dihydroxydihydrofuran-3-one  (cytosol)
   Genes: none (spontaneous)

31. (2R,4S)-2-methyl-2,3,3,4-tetrahydroxytetrahydrofuran synthesis (spontaneous) (MTHTHFSs)
   H2O + (2R,4S)-2-methyl-2,4-dihydroxydihydrofuran-3-one -> (2R,4S)-2-methyl-2,3,3,4-tetrahydroxytetrahydrofuran  (cytosol)
   Genes: none (spontaneous)

32. Homoserine O-succinyltransferase (HSST), EC 2.3.1.46
   L-Homoserine + Succinyl-CoA -> CoA + O-Succinyl-L-homoserine  (cytosol)
   Genes: k141_2234_134

33. O succinylhomoserine lyase  elimination   reversible (SHSL4r), EC 2.5.1.48, 4.2.99.9
   H2O + O-Succinyl-L-homoserine -> 2-Oxobutanoate + H+ + Ammonium + Succinate  (cytosol)
   Genes: k141_2013_7

Genes: k141_2153_20, k141_2153_21, k141_2986_2, k141_3025_1, k141_786_143, k141_2013_7, k141_2287_178, k141_2234_86, k141_3216_45, k141_2287_96, k141_2701_1, k141_2889_41, k141_28_2, k141_456_53, k141_655_65, k141_2234_128, k141_523_57, k141_2234_134, k141_3450_29, k141_1797_62, k141_1500_83, k141_1644_40, k141_1797_16, k141_2390_24, k141_2810_71, k141_2940_14, k141_2810_123, k141_1644_9, k141_2287_171, k141_2287_172, k141_2986_3, k141_460_164